C_beijerinckii_791 (DriesClose/Validation-PaRMMoSaHN): L-citrulline biosynthesis
Organism: an organism or community that the file does not name
11 reactions and 13 genes.

reaction | equation | compartment | EC | gene rule | PMID
rxn00189_c0: L-Glutamine amidohydrolase | H2O + L-Glutamine → NH3 + L-Glutamate | cytosol | 3.5.1.38, 3.5.1.2 | HFBJIN_07355 and HFBJIN_26040 | -
rxn00179_c0: ATP:L-glutamate 5-phosphotransferase | ATP + L-Glutamate ⇌ ADP + L-Glutamyl 5-phosphate | cytosol | 2.7.2.11 | HFBJIN_00170 | -
rxn02373_c0: L-glutamate-5-semialdehyde:NADP+ 5-oxidoreductase (phosphorylating) | H+ + NADPH + L-Glutamyl 5-phosphate → Phosphate + NADP + L-Glutamate5-semialdehyde | cytosol | 1.2.1.41 | HFBJIN_00175 | -
rxn00467_c0: L-Ornithine:2-oxo-acid aminotransferase | 2-Oxoglutarate + Ornithine ⇌ L-Glutamate + L-Glutamate5-semialdehyde | cytosol | 2.6.1.13 | HFBJIN_22345 or HFBJIN_25260 | -
rxn02374_c0: L-glutamate 5-semialdehyde dehydratase (spontaneous) | L-Glutamate5-semialdehyde → H2O + H+ + 1-Pyrroline-5-carboxylate | cytosol | - | - | -
rxn00468_c0: L-ornithine:2-oxoglutarate aminotransferase | 2-Oxoglutarate + Ornithine → H2O + H+ + L-Glutamate + 3,4-Dihydro-2H-Pyrrole-2-carboxylate | cytosol | 2.6.1.13 | HFBJIN_22345 or HFBJIN_25260 | -
rxn01019_c0: Carbamoyl-phosphate:L-ornithine carbamoyltransferase | Carbamoylphosphate + Ornithine → Phosphate + H+ + Citrulline | cytosol | 2.1.3.3 | HFBJIN_12750 or HFBJIN_22990 | -
rxn01153_c0: D-Glutamine amidohydrolase | H2O + D-Glutamine → NH3 + D-Glutamate | cytosol | 3.5.1.38, 3.5.1.2 | HFBJIN_07355 and HFBJIN_26040 | -
rxn02990_c0: (S)-4-Amino-5-oxopentanoate:NADP+ 5-oxidoreductase | NADPH + L-Glutamyl 1-phosphate → Phosphate + NADP + L-Glutamate1-semialdehyde | cytosol | 1.2.1.41 | HFBJIN_00175 | -
rxn03424_c0: L-erythro-4-Hydroxyglutamate:NAD+ oxidoreductase | 2 H+ + NADH + 4-Hydroxy-L-glutamate ⇌ H2O + NAD + L-4-Hydroxyglutamatesemialdehyde | cytosol | 1.2.1.88, 1.5.1.12 | HFBJIN_04055 or HFBJIN_11770 or HFBJIN_13430 or HFBJIN_25270 | -
rxn13741_c0: proline oxidase | L-Proline + Ubiquinone-8 → H+ + 1-Pyrroline-5-carboxylate + Ubiquinol-8 | cytosol | 1.5.1.2 | HFBJIN_26300 | -